AGORA2 Enterococcus faecalis T8: Ubiquinone and other terpenoid-quinone biosynthesis
Organism: Enterococcus faecalis T8
25 reactions and 11 genes.

- chorismate => 4-hydroxybenzoate + Pyruvate in the cytosol. Chorismate pyruvate lyase (EC 4.1.3.40), no gene assigned. MetaNetX MNXR1161.
- 4-hydroxybenzoate + all-trans-Octaprenyl diphosphate => 3-Octaprenyl-4-hydroxybenzoate + Diphosphate in the cytosol. Hydroxybenzoate octaprenyltransferase (EC 2.5.1.39), no gene assigned. MetaNetX MNXR55621.
- 3-Octaprenyl-4-hydroxybenzoate + H+ => 2-Octaprenylphenol + CO2 in the cytosol. Octaprenyl-hydroxybenzoate decarboxylase (EC 4.1.1.-), encoded by WP_002355939.1. MetaNetX MNXR3978.
- 2-Octaprenylphenol + 2 ATP + 3 H2O + NAD+ => 2-Octaprenyl-6-hydroxyphenol + 2 ADP + 3 H+ + NADH + 2 phosphate in the cytosol. 2-Octaprenylphenol hydroxylase (anaerobic), no gene assigned. MetaNetX MNXR3981.
- 2-Octaprenyl-6-hydroxyphenol + S-Adenosyl-L-methionine => 2-Octaprenyl-6-methoxyphenol + S-Adenosyl-L-homocysteine + H+ in the cytosol. 2-octaprenyl-6-hydroxyphenol methylase (EC 2.1.1.222, 2.1.1.64), no gene assigned. MetaNetX MNXR3953.
- 2-Octaprenyl-6-methoxyphenol + 2 ATP + 3 H2O + NAD+ => 2-Octaprenyl-6-methoxy-1,4-benzoquinol + 2 ADP + 3 H+ + NADH + 2 phosphate in the cytosol. 2-octaprenyl-6-methoxyphenol hydroxylase (anaerobic) (EC 1.14.13.-), no gene assigned.
- 2-Octaprenyl-6-methoxy-1,4-benzoquinol + S-Adenosyl-L-methionine => 2-Octaprenyl-3-methyl-6-methoxy- 1,4-benzoquinol + S-Adenosyl-L-homocysteine + H+ in the cytosol. 2-Octaprenyl-6-methoxy-benzoquinol methylase (EC 2.1.1.201), no gene assigned. MetaNetX MNXR69584.
- 2-Octaprenyl-3-methyl-6-methoxy- 1,4-benzoquinol + 2 ATP + 3 H2O + NAD+ => 2-Octaprenyl-3-methyl-5-hydroxy-6-methoxy-1,4-benzoquinol + 2 ADP + 3 H+ + NADH + 2 phosphate in the cytosol. 2-Octaprenyl-3-methyl-6-methoxy-1,4-benzoquinol hydroxylase (anaerobic) (EC 1.14.13.-), no gene assigned. MetaNetX MNXR69587.
- 2-Octaprenyl-3-methyl-5-hydroxy-6-methoxy-1,4-benzoquinol + S-Adenosyl-L-methionine => S-Adenosyl-L-homocysteine + H+ + Ubiquinol-8 in the cytosol. 3-Dimethylubiquinonol 3-methyltransferase (EC 2.1.1.64), no gene assigned. MetaNetX MNXR1632.
- S-Adenosyl-L-homocysteine + Menaquinol 7 + NADP+ => 2-Demethylmenaquinone 7 + S-Adenosyl-L-methionine + NADPH in the cytosol. S-adenosylmethione,2-demthylmenaquinone methyltransferase (menaquinone 7), no gene assigned. MetaNetX MNXR93929.
- 2-Demethylmenaquinone 7 + CO2 + NADH + Diphosphate => 1,4-Dihydroxy-2-naphthoate + all-trans-Heptaprenyl diphosphate + NAD+ in the cytosol. 1,4-dihydroxy-2-naphthoate polyprenyltransferase (EC 2.5.1.74), no gene assigned. MetaNetX MNXR79883.
- 1,4-Dihydroxy-2-naphthoate + Phytyl diphosphate <=> CO2 + Demethylphylloquinone + H+ + Diphosphate in the cytosol. 1,4-dihydroxy-2-naphthoate octaprenyltransferase (EC 2.5.1.74), encoded by WP_002360016.1. MetaNetX MNXR74896.
- 1,4-Dihydroxy-2-naphthoate + all-trans-Octaprenyl diphosphate => 2-Demethylmenaquinone 8 + CO2 + H+ + Diphosphate in the cytosol. 1,4-dihydroxy-2-naphthoate octaprenyltransferase, encoded by 565639.4.1605.peg or 565639.4.2442.peg.
- 2-Demethylmenaquinone 8 + S-Adenosyl-L-methionine <=> S-Adenosyl-L-homocysteine + H+ + Menaquinone 8 in the cytosol. S-adenosylmethione:2-demthylmenaquinone methyltransferase (menaquinone 8), no gene assigned. MetaNetX MNXR68360.
- 1,4-Dihydroxy-2-naphthoate + H+ + all-trans-Octaprenyl diphosphate => 2-Demethylmenaquinol 8 + CO2 + Diphosphate in the cytosol. 1,4-dihydroxy-2-naphthoate octaprenyltransferase (EC 2.5.1.74), encoded by WP_002360016.1. MetaNetX MNXR55224.
- 2-Demethylmenaquinol 8 + S-Adenosyl-L-methionine => S-Adenosyl-L-homocysteine + H+ + Menaquinol 8 in the cytosol. S-adenosylmethione:2-demthylmenaquinole methyltransferase (menaquinone 8) (EC 2.1.1.163), no gene assigned. MetaNetX MNXR710.
- 2-Oxoglutarate + H+ + Isochorismate <=> 2-Succinyl-6-hydroxy-2,4-cyclohexadiene-1-carboxylate + CO2 + Pyruvate in the cytosol. 2 succinyl 6 hydroxy 2 4 cyclohexadiene 1 carboxylate synthase (EC 4.2.99.20, 2.2.1.9), no gene assigned. MetaNetX MNXR27537.
- 2-Succinyl-6-hydroxy-2,4-cyclohexadiene-1-carboxylate => H2O + o-Succinylbenzoate in the cytosol. O-succinylbenzoate-CoA synthase (EC 4.2.1.-), encoded by 565639.4.118.peg. MetaNetX MNXR4945.
- ATP + CoA + o-Succinylbenzoate => AMP + Diphosphate + O-Succinylbenzoyl-CoA in the cytosol. o-succinylbenzoate-CoA ligase (EC 6.2.1.26), encoded by 565639.4.114.peg. MetaNetX MNXR4944.
- H+ + O-Succinylbenzoyl-CoA => 1,4-Dihydroxy-2-naphthoyl-CoA + H2O in the cytosol. 1,4-dihydroxy-2-naphthoyl-CoA synthase, encoded by EFYG_RS05095.
- 1,4-Dihydroxy-2-naphthoyl-CoA + H2O => CoA + 1,4-Dihydroxy-2-naphthoate + H+ in the cytosol. 1,4-dihydroxy-2-naphthoyl-CoA hydrolase, no gene assigned.
- O-Succinylbenzoyl-CoA => CoA + 1,4-Dihydroxy-2-naphthoate in the cytosol. naphthoate synthase (EC 4.1.3.36), encoded by 565639.4.113.peg. MetaNetX MNXR3857.
- chorismate <=> Isochorismate in the cytosol. isochorismate synthase (EC 5.4.99.6), encoded by 565639.4.115.peg. MetaNetX MNXR3070.
- 2-Oxoglutarate + H+ + Isochorismate => 2-Succinyl-5-enolpyruvyl-6-hydroxy-3-cyclohexene-1-carboxylate + CO2 in the cytosol. 2-succinyl-5-enolpyruvyl-6-hydroxy-3-cyclohexene-1-carboxylic-acid synthase (EC 2.2.1.9), encoded by 565639.4.116.peg. MetaNetX MNXR57284.
- 2-Succinyl-5-enolpyruvyl-6-hydroxy-3-cyclohexene-1-carboxylate => 2-Succinyl-6-hydroxy-2,4-cyclohexadiene-1-carboxylate + Pyruvate in the cytosol. 2-succinyl-6-hydroxy-2,4-cyclohexadiene-1-carboxylate synthase (EC 4.2.99.20), encoded by 565639.4.117.peg. MetaNetX MNXR57288.

Genes: WP_002360016.1, 565639.4.1605.peg, 565639.4.2442.peg, EFYG_RS05095, 565639.4.115.peg, 565639.4.113.peg, WP_002355939.1, 565639.4.116.peg, 565639.4.117.peg, 565639.4.114.peg, 565639.4.118.peg